Cholesterol metabolism in Saccharomyces cerevisiae S288C
Subsystem of iaz_sbml3 (SystemsBioinformatics/cbmpy), a genome-scale metabolic model of Saccharomyces cerevisiae S288C. It holds 5 reactions and 5 genes.
The model file names no subsystems; reactions are grouped by the subsystem or pathway that their identifiers have in BiGG, VMH, KEGG or MetaCyc, so a group may be only a fragment of its pathway.

reaction | equation | compartment | EC | gene rule | PMID
HMGCOAS: Hydroxymethylglutaryl CoA synthase | CoA + H + Hydroxymethylglutaryl CoA ⇌ Acetoacetyl CoA + Acetyl CoA + H2O | cytosol | 2.3.3.10 | ERG13 [YML126C] | -
FRTT: farnesyltranstransferase | Farnesyl diphosphate + Isopentenyl diphosphate → Geranylgeranyl diphosphate + Diphosphate | cytosol | 2.5.1.29 | BTS1 [YPL069C] | -
SQLEr: Squalene epoxidase endoplasmic reticular NADP | H + Nicotinamide adenine dinucleotide phosphate reduced + O2 + Squalene → S Squalene 2 3 epoxide + H2O + NADP+ | endoplasmic_Reticulum | 1.14.13.132, 1.14.14.17, 1.14.99.7 | ERG1 [YGR175C] and NCP1 [YHR042W] | -
HMGCOASm: Hydroxymethylglutaryl CoA synthase mitochondrial | CoA + H + Hydroxymethylglutaryl CoA ⇌ Acetoacetyl CoA + Acetyl CoA + H2O | mitochondria | 2.3.3.10 | ERG13 [YML126C] | -
LNS14DM: cytochrome P450 lanosterol 14 alpha demethylase NADP | 2 H + Lanosterol + 3 Nicotinamide adenine dinucleotide phosphate reduced + 3 O2 → 4 4 dimethylcholesta 8 14 24 trienol + Formate + 4 H2O + 3 NADP+ | cytosol | - | ERG11 [YHR007C] and NCP1 [YHR042W] | -

Genes: ERG13, BTS1, ERG1, NCP1, ERG11